Pyruvate metabolism in Ligilactobacillus salivarius UCC118
Subsystem of Lactobacillus salivarius UCC118 (Tjmoutinho/Lactobacillus), a genome-scale metabolic model of Ligilactobacillus salivarius UCC118. It holds 8 reactions and 12 genes.
The model file names no subsystems; reactions are grouped by the subsystem or pathway that their identifiers have in BiGG, VMH, KEGG or MetaCyc, so a group may be only a fragment of its pathway.

- 2 Cytochrome c3+ + D-Lactate <=> Pyruvate + 2 H+ + 2 Cytochrome c2+ in the cytosol. (R)-Lactate:ferricytochrome-c 2-oxidoreductase (EC 1.1.2.4), encoded by 362948_._14_._peg_._2013 or 362948_._14_._peg_._384.
- O2 + Phosphate + Pyruvate + H+ => CO2 + H2O2 + Acetylphosphate in the cytosol. Pyruvate:oxygen 2-oxidoreductase (phosphorylating) (EC 1.2.3.3), encoded by 362948_._14_._peg_._1449 or 362948_._14_._peg_._88.
- H2O + Acetylphosphate => Phosphate + Acetate + H+ in the cytosol. Acetyl phosphate phosphohydrolase (EC 3.6.1.7), encoded by 362948_._14_._peg_._603.
- NAD + D-Lactate <=> NADH + Pyruvate + H+ in the cytosol. (R)-Lactate:NAD+ oxidoreductase (EC 1.1.1.28), encoded by (362948_._14_._peg_._2013 or 362948_._14_._peg_._384) or (362948_._14_._peg_._2013 or 362948_._14_._peg_._384).
- 2 Cytochrome c3+ + L-Lactate <=> Pyruvate + 2 H+ + 2 Cytochrome c2+ in the cytosol. (S)-Lactate:ferricytochrome-c 2-oxidoreductase (EC 1.1.2.3), encoded by 362948_._14_._peg_._1439 or 362948_._14_._peg_._1695 or 362948_._14_._peg_._730.
- Acetyl-CoA + Formate <=> CoA + Pyruvate in the cytosol. Acetyl-CoA:formate C-acetyltransferase (EC 2.3.1.54), encoded by 362948_._14_._peg_._2000 or 362948_._14_._peg_._1999.
- Oxaloacetate + H+ => CO2 + Pyruvate in the cytosol. oxaloacetate carboxy-lyase (pyruvate-forming) (EC 1.1.1.38, 1.1.1.40, 4.1.1.112), encoded by 362948_._14_._peg_._764.
- NAD + L-Malate => NADH + CO2 + Pyruvate in the cytosol. (S)-malate:NAD+ oxidoreductase (decarboxylating) (EC 1.1.1.38, 1.1.1.39), encoded by 362948_._14_._peg_._1388.